Aminosugars metabolism in Acinetobacter baumannii strain 470.2912
Subsystem of iCN718 strain model 470.2912, a genome-scale metabolic model of Acinetobacter baumannii strain 470.2912. It holds 9 reactions and 7 genes.

reaction | equation | compartment | EC | gene rule | PMID
GF6PTA: Glutamine-fructose-6-phosphate transaminase | D-Fructose 6-phosphate + L-Glutamine → D-Glucosamine 6-phosphate + L-Glutamate | cytosol | 2.6.1.16 | ABAYE0089 | -
PGAMT: Phosphoglucosamine mutase | D-Glucosamine 1-phosphate ⇌ D-Glucosamine 6-phosphate | cytosol | 5.4.2.10 | ABAYE0167 | -
G1PACT: Glucosamine-1-phosphate N-acetyltransferase | Acetyl-CoA + D-Glucosamine 1-phosphate → N-Acetyl-D-glucosamine 1-phosphate + CoA + H+ | cytosol | 2.3.1.157, 2.3.1.4 | ABAYE0090 | -
UAGDP: UDP-N-acetylglucosamine diphosphorylase | N-Acetyl-D-glucosamine 1-phosphate + H+ + UTP C9H11N2O15P3 ⇌ Diphosphate + UDP-N-acetyl-D-glucosamine | cytosol | 2.7.7.23 | ABAYE0090 | -
UAG2EMA: UDP-N-acetyl-D-glucosamine 2-epimerase (Hydrolysis) | H2O + UDP-N-acetyl-D-glucosamine ⇌ N-Acetyl-D-mannosamine + H+ + UDP C9H11N2O12P2 | cytosol | 3.2.1.183, 5.1.3.14, 5.1.3.7 | ABAYE0969 | -
UAG2E: UDP-N-acetylglucosamine 2-epimerase | UDP-N-acetyl-D-glucosamine ⇌ UDP-N-acetyl-D-mannosamine | cytosol | 5.1.3.14 | ABAYE0969 | -
UAGCVT: UDP-N-acetylglucosamine 1-carboxyvinyltransferase | Phosphoenolpyruvate + UDP-N-acetyl-D-glucosamine → Phosphate + UDP-N-acetyl-3-O-(1-carboxyvinyl)-D-glucosamine | cytosol | 2.5.1.7 | ABAYE3133 | -
UAPGR: UDP-N-acetylenolpyruvoylglucosamine reductase | H+ + NADPH + UDP-N-acetyl-3-O-(1-carboxyvinyl)-D-glucosamine → NADP+ + UDP-N-acetylmuramate | cytosol | 1.3.1.98 | ABAYE1526 | -
AHEXASE3: Beta-N-acetylhexosaminidase, cytosol | N,N'-diacetylchitobiose + H2O → 2 N-Acetyl-D-glucosamine | cytosol | 3.2.1.52 | ABAYE3272 | -

Genes: ABAYE0089, ABAYE0167, ABAYE0090, ABAYE0969, ABAYE3133, ABAYE1526, ABAYE3272